One subsystem of blankName (saracardoso/Metabolic_Models), a genome-scale metabolic model of Homo sapiens: 44 reactions and 17 genes.

1. MAR07501
   chondroitin sulfate A (GalNAc4S-GlcA) proteoglycan + H2O -> [protein]-L-serine + chondroitin sulfate A (GalNAc4S-GlcA), free chain  (lysosome)

2. MAR07502, EC 3.1.6.12
   chondroitin sulfate A (GalNAc4S-GlcA), free chain + H2O -> chondroitin sulfate A (GalNAc4S-GlcA), degradation product 1 + H+ + sulfate  (lysosome)
   Genes: ARSB

3. MAR07504, EC 3.2.1.52
   chondroitin sulfate A (GalNAc4S-GlcA), degradation product 1 + H2O -> chondroitin sulfate A (GalNAc4S-GlcA), degradation product 2 + N-acetylgalactosamine  (lysosome)
   Genes: HEXB or HEXD or HEXA

4. MAR07505, EC 3.2.1.31
   chondroitin sulfate A (GalNAc4S-GlcA), degradation product 2 + H2O -> chondroitin sulfate A (GalNAc4S-GlcA), degradation product 3 + glucuronate  (lysosome)
   Genes: KL or GUSB

5. MAR07506, EC 3.1.6.12
   chondroitin sulfate A (GalNAc4S-GlcA), degradation product 3 + H2O -> chondroitin sulfate A (GalNAc4S-GlcA), degradation product 4 + H+ + sulfate  (lysosome)
   Genes: ARSB

6. MAR07507, EC 3.2.1.35, 3.2.1.52
   chondroitin sulfate A (GalNAc4S-GlcA), degradation product 4 + H2O -> chondroitin sulfate A (GalNAc4S-GlcA), degradation product 5 + N-acetylgalactosamine  (lysosome)
   Genes: HEXB or HYAL2 or HYAL4 or SPAM1 or HYAL1 or HEXD or HYAL3 or HEXA

7. MAR07508
   chondroitin sulfate A (GalNAc4S-GlcA), degradation product 5 + 4 H2O -> D-xylose + 2 galactose + glucuronate + H+ + sulfate  (lysosome)

8. MAR07503, EC 3.2.1.35, 3.2.1.52
   chondroitin sulfate A (GalNAc4S-GlcA), free chain + 2 H2O -> chondroitin sulfate A (GalNAc4S-GlcA), degradation product 2 + H+ + N-acetylgalactosamine + sulfate  (lysosome)
   Genes: HEXB or HYAL2 or HYAL4 or SPAM1 or HYAL1 or HEXD or HYAL3 or HEXA Closed in the default model.

9. MAR07513
   chondroitin sulfate B - dermatan sulfate (IdoA2S-GalNAc4S) proteoglycan + H2O -> [protein]-L-serine + chondroitin sulfate B - dermatan sulfate (IdoA2S-GalNAc4S), free chain  (lysosome)

10. MAR07514, EC 3.1.6.12
   chondroitin sulfate B - dermatan sulfate (IdoA2S-GalNAc4S), free chain + H2O -> chondroitin sulfate B - dermatan sulfate (IdoA2S-GalNAc4S), degradation product 1 + H+ + sulfate  (lysosome)
   Genes: ARSB

11. MAR07516, EC 3.2.1.52
   chondroitin sulfate B - dermatan sulfate (IdoA2S-GalNAc4S), degradation product 1 + H2O -> chondroitin sulfate B - dermatan sulfate (IdoA2S-GalNAc4S), degradation product 2 + N-acetylgalactosamine  (lysosome)
   Genes: HEXB or HEXD or HEXA

12. MAR07517, EC 3.1.6.13
   chondroitin sulfate B - dermatan sulfate (IdoA2S-GalNAc4S), degradation product 2 + H2O -> chondroitin sulfate B - dermatan sulfate (IdoA2S-GalNAc4S), degradation product 3 + H+ + sulfate  (lysosome)
   Genes: IDS

13. MAR07518, EC 3.2.1.76
   chondroitin sulfate B - dermatan sulfate (IdoA2S-GalNAc4S), degradation product 3 + H2O -> chondroitin sulfate A (GalNAc4S-GlcA), degradation product 3 + L-iduronic acid  (lysosome)
   Genes: IDUA

14. MAR07515, EC 3.2.1.35, 3.2.1.52
   chondroitin sulfate B - dermatan sulfate (IdoA2S-GalNAc4S), free chain + 2 H2O -> chondroitin sulfate B - dermatan sulfate (IdoA2S-GalNAc4S), degradation product 2 + H+ + N-acetylgalactosamine + sulfate  (lysosome)
   Genes: HEXB or HYAL2 or HYAL4 or SPAM1 or HYAL1 or HEXD or HYAL3 or HEXA Closed in the default model.

15. MAR07525
   chondroitin sulfate C (GalNAc6S-GlcA) proteoglycan + H2O -> [protein]-L-serine + chondroitin sulfate C (GalNAc6S-GlcA), free chain  (lysosome)

16. MAR07526, EC 3.1.6.4, 3.2.1.18, 3.2.1.23, 3.4.16.5
   chondroitin sulfate C (GalNAc6S-GlcA), free chain + H2O -> chondroitin sulfate C (GalNAc6S-GlcA), degradation product 1 + H+ + sulfate  (lysosome)
   Genes: CTSA and GALNS and GLB1 and NEU1

17. MAR07528, EC 3.2.1.52
   chondroitin sulfate C (GalNAc6S-GlcA), degradation product 1 + H2O -> chondroitin sulfate C (GalNAc6S-GlcA), degradation product 2 + N-acetylgalactosamine  (lysosome)
   Genes: HEXB or HEXD or HEXA

18. MAR07529, EC 3.2.1.31
   chondroitin sulfate C (GalNAc6S-GlcA), degradation product 2 + H2O -> chondroitin sulfate C (GalNAc6S-GlcA), degradation product 3 + glucuronate  (lysosome)
   Genes: KL or GUSB

19. MAR07530, EC 3.1.6.4, 3.2.1.18, 3.2.1.23, 3.4.16.5
   chondroitin sulfate C (GalNAc6S-GlcA), degradation product 3 + H2O -> chondroitin sulfate C (GalNAc6S-GlcA), degradation product 4 + H+ + sulfate  (lysosome)
   Genes: CTSA and GALNS and GLB1 and NEU1

20. MAR07532, EC 3.2.1.52
   chondroitin sulfate C (GalNAc6S-GlcA), degradation product 4 + H2O -> chondroitin sulfate C (GalNAc6S-GlcA), degradation product 5 + N-acetylgalactosamine  (lysosome)
   Genes: HEXB or HEXD or HEXA

21. MAR07533
   chondroitin sulfate C (GalNAc6S-GlcA), degradation product 5 + 4 H2O -> D-xylose + 2 galactose + glucuronate + H+ + sulfate  (lysosome)

22. MAR07531, EC 3.2.1.52
   chondroitin sulfate C (GalNAc6S-GlcA), degradation product 3 + 2 H2O -> chondroitin sulfate C (GalNAc6S-GlcA), degradation product 5 + H+ + N-acetylgalactosamine + sulfate  (lysosome)
   Genes: HEXB or HEXD or HEXA

23. MAR07527, EC 3.2.1.52
   chondroitin sulfate C (GalNAc6S-GlcA), free chain + 2 H2O -> chondroitin sulfate C (GalNAc6S-GlcA), degradation product 2 + H+ + N-acetylgalactosamine + sulfate  (lysosome)
   Genes: HEXB or HEXD or HEXA

24. MAR07541
   chondroitin sulfate D (GlcNAc6S-GlcA2S) proteoglycan + H2O -> [protein]-L-serine + chondroitin sulfate D (GlcNAc6S-GlcA2S), free chain  (lysosome)

25. MAR07542, EC 3.1.6.4, 3.2.1.18, 3.2.1.23, 3.4.16.5
   chondroitin sulfate D (GlcNAc6S-GlcA2S), free chain + H2O -> chondroitin sulfate D (GlcNAc6S-GlcA2S), degradation product 1 + H+ + sulfate  (lysosome)
   Genes: CTSA and GALNS and GLB1 and NEU1

26. MAR07544, EC 3.2.1.52
   chondroitin sulfate D (GlcNAc6S-GlcA2S), degradation product 1 + H2O -> chondroitin sulfate D (GlcNAc6S-GlcA2S), degradation product 2 + N-acetylgalactosamine  (lysosome)
   Genes: HEXB or HEXD or HEXA

27. MAR07545
   chondroitin sulfate D (GlcNAc6S-GlcA2S), degradation product 2 + H2O -> chondroitin sulfate D (GlcNAc6S-GlcA2S), degradation product 3 + H+ + sulfate  (lysosome)

28. MAR07546, EC 3.2.1.31
   chondroitin sulfate D (GlcNAc6S-GlcA2S), degradation product 3 + H2O -> chondroitin sulfate D (GlcNAc6S-GlcA2S), degradation product 4 + glucuronate  (lysosome)
   Genes: KL or GUSB

29. MAR07547, EC 3.1.6.4, 3.2.1.18, 3.2.1.23, 3.4.16.5
   chondroitin sulfate D (GlcNAc6S-GlcA2S), degradation product 4 + H2O -> chondroitin sulfate D (GlcNAc6S-GlcA2S), degradation product 5 + H+ + sulfate  (lysosome)
   Genes: CTSA and GALNS and GLB1 and NEU1

30. MAR07549, EC 3.2.1.52
   chondroitin sulfate D (GlcNAc6S-GlcA2S), degradation product 5 + H2O -> chondroitin sulfate D (GlcNAc6S-GlcA2S), degradation product 6 + N-acetylgalactosamine  (lysosome)
   Genes: HEXB or HEXD or HEXA

31. MAR07550
   chondroitin sulfate D (GlcNAc6S-GlcA2S), degradation product 6 + H2O -> chondroitin sulfate C (GalNAc6S-GlcA), degradation product 5 + H+ + sulfate  (lysosome)

32. MAR07548, EC 3.2.1.52
   chondroitin sulfate D (GlcNAc6S-GlcA2S), degradation product 4 + 2 H2O -> chondroitin sulfate D (GlcNAc6S-GlcA2S), degradation product 6 + H+ + N-acetylgalactosamine + sulfate  (lysosome)
   Genes: HEXB or HEXD or HEXA

33. MAR07543, EC 3.2.1.52
   chondroitin sulfate D (GlcNAc6S-GlcA2S), free chain + 2 H2O -> chondroitin sulfate D (GlcNAc6S-GlcA2S), degradation product 2 + H+ + N-acetylgalactosamine + sulfate  (lysosome)
   Genes: HEXB or HEXD or HEXA

34. MAR07557
   chondroitin sulfate E (GalNAc4,6diS-GlcA) proteoglycan + H2O -> [protein]-L-serine + chondroitin sulfate E (GalNAc4,6diS-GlcA), free chain  (lysosome)

35. MAR07558, EC 3.1.6.12
   chondroitin sulfate E (GalNAc4,6diS-GlcA), free chain + H2O -> chondroitin sulfate E (GalNAc4,6diS-GlcA), degradation product 1 + H+ + sulfate  (lysosome)
   Genes: ARSB

36. MAR07560, EC 3.1.6.4, 3.2.1.18, 3.2.1.23, 3.4.16.5
   chondroitin sulfate E (GalNAc4,6diS-GlcA), degradation product 1 + H2O -> chondroitin sulfate E (GalNAc4,6diS-GlcA), degradation product 2 + H+ + sulfate  (lysosome)
   Genes: CTSA and GALNS and GLB1 and NEU1

37. MAR07561, EC 3.2.1.52
   chondroitin sulfate E (GalNAc4,6diS-GlcA), degradation product 2 + H2O -> chondroitin sulfate E (GalNAc4,6diS-GlcA), degradation product 3 + N-acetylgalactosamine  (lysosome)
   Genes: HEXB or HEXD or HEXA

38. MAR07562, EC 3.2.1.31
   chondroitin sulfate E (GalNAc4,6diS-GlcA), degradation product 3 + H2O -> chondroitin sulfate E (GalNAc4,6diS-GlcA), degradation product 4 + glucuronate  (lysosome)
   Genes: KL or GUSB

39. MAR07563, EC 3.2.1.52
   chondroitin sulfate E (GalNAc4,6diS-GlcA), degradation product 4 + 3 H2O -> chondroitin sulfate E (GalNAc4,6diS-GlcA), degradation product 7 + 2 H+ + N-acetylgalactosamine + 2 sulfate  (lysosome)
   Genes: HEXB or HEXD or HEXA

40. MAR07567
   chondroitin sulfate E (GalNAc4,6diS-GlcA), degradation product 7 + 5 H2O -> D-xylose + 2 galactose + glucuronate + 2 H+ + 2 sulfate  (lysosome)

41. MAR07564, EC 3.1.6.12
   chondroitin sulfate E (GalNAc4,6diS-GlcA), degradation product 4 + H2O -> chondroitin sulfate E (GalNAc4,6diS-GlcA), degradation product 5 + H+ + sulfate  (lysosome)
   Genes: ARSB

42. MAR07565, EC 3.4.16.5, 3.2.1.35, 3.1.6.4, 3.2.1.23
   chondroitin sulfate E (GalNAc4,6diS-GlcA), degradation product 5 + H2O -> chondroitin sulfate E (GalNAc4,6diS-GlcA), degradation product 6 + H+ + sulfate  (lysosome)
   Genes: CTSA or HYAL2 or HYAL4 or SPAM1 or HYAL1 or GALNS or GLB1 or HYAL3

43. MAR07566, EC 3.2.1.52
   chondroitin sulfate E (GalNAc4,6diS-GlcA), degradation product 6 + H2O -> chondroitin sulfate E (GalNAc4,6diS-GlcA), degradation product 7 + N-acetylgalactosamine  (lysosome)
   Genes: HEXB or HEXD or HEXA

44. MAR07559, EC 3.2.1.35, 3.2.1.52
   chondroitin sulfate E (GalNAc4,6diS-GlcA), free chain + 3 H2O -> chondroitin sulfate E (GalNAc4,6diS-GlcA), degradation product 3 + 2 H+ + N-acetylgalactosamine + 2 sulfate  (lysosome)
   Genes: HEXB or HYAL2 or HYAL4 or SPAM1 or HYAL1 or HEXD or HYAL3 or HEXA

Genes: ARSB, HEXB, HYAL2, HYAL4, SPAM1, HYAL1, HEXD, HYAL3, HEXA, KL, GUSB, IDS, IDUA, CTSA, GALNS, GLB1, NEU1

Subsystem: Chondroitin sulfate degradation